A KEGG organism pathway
Organism: Salinispora tropica (Prokaryotes > Bacteria > Actinomycetota > Salinispora) (part 1 of 2)
The steps and any description are KEGG's general ones. This genome's genes are matched to them by orthology.

Reaction sequence 1:
1) GTP => 2,5-Diamino-6-(5-phospho-D-ribosylamino)pyrimidin-4(3H)-one. GTP + 4 H2O <=> Formate + 2,5-Diamino-6-(5-phospho-D-ribosylamino)pyrimidin-4(3H)-one + 2 Orthophosphate (R00425, EC 3.5.4.25). Catalysed by GTP cyclohydrolase II: Strop_2559; 3,4-dihydroxy 2-butanone 4-phosphate synthase / GTP cyclohydrolase II: Strop_1877.
2) 2,5-Diamino-6-(5-phospho-D-ribosylamino)pyrimidin-4(3H)-one => 5-Amino-6-(5'-phosphoribosylamino)uracil. 2,5-Diamino-6-(5-phospho-D-ribosylamino)pyrimidin-4(3H)-one + H2O <=> 5-Amino-6-(5'-phosphoribosylamino)uracil + Ammonia (R03459, EC 3.5.4.26). Catalysed by diaminohydroxyphosphoribosylaminopyrimidine deaminase / 5-amino-6-(5-phosphoribosylamino)uracil reductase: Strop_1874.
3) 5-Amino-6-(5'-phosphoribosylamino)uracil => 5-Amino-6-(5'-phospho-D-ribitylamino)uracil. 5-Amino-6-(5'-phospho-D-ribitylamino)uracil + NADP+ <=> 5-Amino-6-(5'-phosphoribosylamino)uracil + NADPH + H+ (R03458, EC 1.1.1.193). Catalysed by diaminohydroxyphosphoribosylaminopyrimidine deaminase / 5-amino-6-(5-phosphoribosylamino)uracil reductase: Strop_1874.
4) 5-Amino-6-(5'-phospho-D-ribitylamino)uracil => 5-Amino-6-(1-D-ribitylamino)uracil. 5-Amino-6-(5'-phospho-D-ribitylamino)uracil + H2O <=> 5-Amino-6-(1-D-ribitylamino)uracil + Orthophosphate (R07280, EC 3.1.3.104). Catalysed by FMN hydrolase / 5-amino-6-(5-phospho-D-ribitylamino)uracil phosphatase: Strop_4225.
5) New starting compound: D-Ribulose 5-phosphate => L-3,4-Dihydroxybutan-2-one 4-phosphate. D-Ribulose 5-phosphate <=> L-3,4-Dihydroxybutan-2-one 4-phosphate + Formate (R07281, EC 4.1.99.12). Catalysed by 3,4-dihydroxy 2-butanone 4-phosphate synthase / GTP cyclohydrolase II: Strop_1877.
6) 5-Amino-6-(1-D-ribitylamino)uracil + L-3,4-Dihydroxybutan-2-one 4-phosphate => 6,7-Dimethyl-8-(D-ribityl)lumazine. 5-Amino-6-(1-D-ribitylamino)uracil + L-3,4-Dihydroxybutan-2-one 4-phosphate <=> 6,7-Dimethyl-8-(D-ribityl)lumazine + 2 H2O + Orthophosphate (R04457, EC 2.5.1.78). Catalysed by 6,7-dimethyl-8-ribityllumazine synthase: Strop_1878.
7) 6,7-Dimethyl-8-(D-ribityl)lumazine => Riboflavin. 2 6,7-Dimethyl-8-(D-ribityl)lumazine <=> Riboflavin + 5-Amino-6-(1-D-ribitylamino)uracil (R00066, EC 2.5.1.9). Catalysed by riboflavin synthase: Strop_1875.
8) Riboflavin => FMN. ATP + Riboflavin <=> ADP + FMN (R00549, EC 2.7.1.26). Catalysed by riboflavin kinase / FMN adenylyltransferase: Strop_1379.
9) FMN => FAD. ATP + FMN <=> Diphosphate + FAD (R00161, EC 2.7.7.2). Catalysed by riboflavin kinase / FMN adenylyltransferase: Strop_1379.

Reaction sequence 2:
1) L-Glutamyl-tRNA(Glu) => (S)-4-Amino-5-oxopentanoate. L-Glutamyl-tRNA(Glu) + NADPH + H+ <=> (S)-4-Amino-5-oxopentanoate + tRNA(Glu) + NADP+ (R04109, EC 1.2.1.70). Catalysed by glutamyl-tRNA reductase: Strop_0356.
2) (S)-4-Amino-5-oxopentanoate => 5-Aminolevulinate. 5-Aminolevulinate <=> (S)-4-Amino-5-oxopentanoate (R02272, EC 5.4.3.8). Catalysed by glutamate-1-semialdehyde 2,1-aminomutase: Strop_4100.
3) 5-Aminolevulinate => Porphobilinogen. 2 5-Aminolevulinate <=> Porphobilinogen + 2 H2O (R00036, EC 4.2.1.24). Catalysed by porphobilinogen synthase: Strop_0359.
4) Porphobilinogen => Hydroxymethylbilane. 4 Porphobilinogen + H2O <=> Hydroxymethylbilane + 4 Ammonia (R00084, EC 2.5.1.61). Catalysed by hydroxymethylbilane synthase: Strop_0357.
5) Hydroxymethylbilane => Uroporphyrinogen III. Hydroxymethylbilane <=> Uroporphyrinogen III + H2O (R03165, EC 4.2.1.75). Catalysed by uroporphyrinogen-III synthase: Strop_3871; uroporphyrinogen III methyltransferase / synthase: Strop_0358.
6) Uroporphyrinogen III => Coproporphyrinogen III. Uroporphyrinogen III <=> Coproporphyrinogen III + 4 CO2 (R03197, EC 4.1.1.37). Catalysed by uroporphyrinogen decarboxylase: Strop_1532.
7) Coproporphyrinogen III => Coproporphyrin III. Coproporphyrinogen III + 3 Oxygen <=> Coproporphyrin III + 3 Hydrogen peroxide (R04178, EC 1.3.3.15). Catalysed by protoporphyrinogen/coproporphyrinogen III oxidase: Strop_1533, Strop_2186.
8) Coproporphyrin III => Fe-coproporphyrin III. Fe-coproporphyrin III + 2 H+ <=> Coproporphyrin III + Fe2+ (R11329, EC 4.99.1.9). Catalysed by protoporphyrin/coproporphyrin ferrochelatase: Strop_3023.
9) Fe-coproporphyrin III => Heme. Fe-coproporphyrin III + 2 Hydrogen peroxide <=> Heme + 2 CO2 + 4 H2O (R11522, EC 1.3.98.5). Catalysed by hydrogen peroxide-dependent heme synthase: Strop_1534.

Reaction sequence 3:
1) L-Glutamyl-tRNA(Glu) => (S)-4-Amino-5-oxopentanoate. Reaction R04109 (Strop_0356), as in step 1 of reaction sequence 2.
2) (S)-4-Amino-5-oxopentanoate => 5-Aminolevulinate. Reaction R02272 (Strop_4100), as in step 2 of reaction sequence 2.
3) 5-Aminolevulinate => Porphobilinogen. Reaction R00036 (Strop_0359), as in step 3 of reaction sequence 2.
4) Porphobilinogen => Hydroxymethylbilane. Reaction R00084 (Strop_0357), as in step 4 of reaction sequence 2.
5) Hydroxymethylbilane => Uroporphyrinogen III. Reaction R03165 (Strop_3871, Strop_0358), as in step 5 of reaction sequence 2.
6) Uroporphyrinogen III => Precorrin 2. 2 S-Adenosyl-L-methionine + Uroporphyrinogen III <=> 2 S-Adenosyl-L-homocysteine + Precorrin 2 (R03194, EC 2.1.1.107). Catalysed by uroporphyrin-III C-methyltransferase / precorrin-2 dehydrogenase / sirohydrochlorin ferrochelatase: Strop_3545; uroporphyrinogen III methyltransferase / synthase: Strop_0358.
7) Precorrin 2 => Sirohydrochlorin. Precorrin 2 + NAD+ <=> Sirohydrochlorin + NADH + H+ (R03947, EC 1.3.1.76). Catalysed by uroporphyrin-III C-methyltransferase / precorrin-2 dehydrogenase / sirohydrochlorin ferrochelatase: Strop_3545.
8) Sirohydrochlorin => Siroheme. Siroheme + 2 H+ <=> Fe2+ + Sirohydrochlorin (R02864, EC 4.99.1.4). Catalysed by uroporphyrin-III C-methyltransferase / precorrin-2 dehydrogenase / sirohydrochlorin ferrochelatase: Strop_3545.

Reaction sequence 4:
1) Chorismate => 3-[(1-Carboxyvinyl)oxy]benzoate. Chorismate <=> 3-[(1-Carboxyvinyl)oxy]benzoate + H2O (R10666, EC 4.2.1.151). Catalysed by chorismate dehydratase: Strop_4076.
2) 3-[(1-Carboxyvinyl)oxy]benzoate => 6-Amino-6-deoxyfutalosine. S-Adenosyl-L-methionine + 3-[(1-Carboxyvinyl)oxy]benzoate + H2O <=> 6-Amino-6-deoxyfutalosine + L-Methionine + HCO3- (R10667, EC 2.5.1.120). Catalysed by aminodeoxyfutalosine synthase: Strop_4085.
3) 6-Amino-6-deoxyfutalosine => Futalosine. 6-Amino-6-deoxyfutalosine + H2O <=> Futalosine + Ammonia (R10695, EC 3.5.4.40). Catalysed by aminodeoxyfutalosine deaminase: Strop_1779.
4) Futalosine => Dehypoxanthine futalosine. Futalosine + H2O <=> Dehypoxanthine futalosine + Hypoxanthine (R08587, EC 3.2.2.26). Catalysed by futalosine hydrolase: Strop_0412.
5) Dehypoxanthine futalosine => Cyclic dehypoxanthine futalosine. Dehypoxanthine futalosine + S-Adenosyl-L-methionine <=> Cyclic dehypoxanthine futalosine + 5'-Deoxyadenosine + L-Methionine (R08588, EC 1.21.98.1). Catalysed by cyclic dehypoxanthinyl futalosine synthase: Strop_4068.
6) Cyclic dehypoxanthine futalosine => 1,4-Dihydroxy-6-naphthoate. Cyclic dehypoxanthine futalosine <=> 1,4-Dihydroxy-6-naphthoate + Glycerone (R08589, EC 4.1.99.29). Catalysed by 5,8-dihydroxy-2-naphthoate synthase: Strop_3946.

Reaction sequence 5:
1) UMP <=> UDP. ATP + UMP <=> ADP + UDP (R00158, EC 2.7.4.22). Catalysed by uridylate kinase: Strop_1324.
2) UDP <=> UTP. ATP + UDP <=> ADP + UTP (R00156, EC 2.7.4.6). Catalysed by nucleoside-diphosphate kinase: Strop_3489.
3) UTP => CTP. ATP + UTP + Ammonia <=> ADP + Orthophosphate + CTP (R00571, EC 6.3.4.2). Catalysed by CTP synthase: Strop_1920. Alternatively: ATP + UTP + L-Glutamine + H2O <=> ADP + Orthophosphate + CTP + L-Glutamate (R00573, EC 6.3.4.2). Catalysed by CTP synthase: Strop_1920.
4) CTP <=> CDP. ATP + CDP <=> ADP + CTP (R00570, EC 2.7.4.6). Catalysed by nucleoside-diphosphate kinase: Strop_3489.

Reaction sequence 6:
1) L-Aspartate => Iminoaspartate. L-Aspartate + Oxygen <=> Iminoaspartate + Hydrogen peroxide (R00481, EC 1.4.3.16). Catalysed by L-aspartate oxidase: Strop_4280.
2) Iminoaspartate => Quinolinate. Quinolinate + 2 H2O + Orthophosphate <=> Iminoaspartate + Glycerone phosphate (R04292, EC 2.5.1.72). Catalysed by quinolinate synthase: Strop_3306.
3) Quinolinate => Nicotinate D-ribonucleotide. Nicotinate D-ribonucleotide + Diphosphate + CO2 <=> Quinolinate + 5-Phospho-alpha-D-ribose 1-diphosphate (R03348, EC 2.4.2.19). Catalysed by nicotinate-nucleotide pyrophosphorylase (carboxylating): Strop_4279.
4) Nicotinate D-ribonucleotide => Deamino-NAD+. ATP + Nicotinate D-ribonucleotide <=> Diphosphate + Deamino-NAD+ (R03005, EC 2.7.7.18). Catalysed by nicotinate-nucleotide adenylyltransferase: Strop_3474.
5) Deamino-NAD+ => NAD+. ATP + Deamino-NAD+ + L-Glutamine + H2O <=> AMP + Diphosphate + NAD+ + L-Glutamate (R00257, EC 6.3.5.1). Catalysed by NAD+ synthase (glutamine-hydrolysing): Strop_3340.

Reaction sequence 7:
1) Pantothenate => D-4'-Phosphopantothenate. ATP + Pantothenate <=> ADP + D-4'-Phosphopantothenate (R03018, EC 2.7.1.33). Catalysed by type III pantothenate kinase: Strop_4278.
2) D-4'-Phosphopantothenate => (R)-4'-Phosphopantothenoyl-L-cysteine. CTP + D-4'-Phosphopantothenate + L-Cysteine <=> CMP + Diphosphate + (R)-4'-Phosphopantothenoyl-L-cysteine (R04231, EC 6.3.2.5). Catalysed by phosphopantothenoylcysteine decarboxylase / phosphopantothenate---cysteine ligase: Strop_1863.
3) (R)-4'-Phosphopantothenoyl-L-cysteine => Pantetheine 4'-phosphate. (R)-4'-Phosphopantothenoyl-L-cysteine <=> Pantetheine 4'-phosphate + CO2 (R03269, EC 4.1.1.36). Catalysed by phosphopantothenoylcysteine decarboxylase / phosphopantothenate---cysteine ligase: Strop_1863.
4) Pantetheine 4'-phosphate => Dephospho-CoA. ATP + Pantetheine 4'-phosphate <=> Diphosphate + Dephospho-CoA (R03035, EC 2.7.7.3). Catalysed by pantetheine-phosphate adenylyltransferase: Strop_1282.
5) Dephospho-CoA => CoA. ATP + Dephospho-CoA <=> ADP + CoA (R00130, EC 2.7.1.24). Catalysed by dephospho-CoA kinase: Strop_3139.

Reaction sequence 8:
1) Pimeloyl-[acyl-carrier protein] => 8-Amino-7-oxononanoate. Pimeloyl-[acyl-carrier protein] + L-Alanine <=> 8-Amino-7-oxononanoate + Acyl-carrier protein + CO2 (R10124, EC 2.3.1.47). Catalysed by 8-amino-7-oxononanoate synthase: Strop_1570.
2) New starting compound: Pimeloyl-CoA => 8-Amino-7-oxononanoate. Pimeloyl-CoA + L-Alanine <=> 8-Amino-7-oxononanoate + CoA + CO2 (R03210, EC 2.3.1.47). Catalysed by 8-amino-7-oxononanoate synthase: Strop_1570.
3) 8-Amino-7-oxononanoate => 7,8-Diaminononanoate. S-Adenosyl-L-methionine + 8-Amino-7-oxononanoate <=> S-Adenosyl-4-methylthio-2-oxobutanoate + 7,8-Diaminononanoate (R03231, EC 2.6.1.62). Catalysed by adenosylmethionine---8-amino-7-oxononanoate aminotransferase: Strop_1858.
4) 7,8-Diaminononanoate => Dethiobiotin. ATP + 7,8-Diaminononanoate + CO2 <=> ADP + Orthophosphate + Dethiobiotin (R03182, EC 6.3.3.3). Catalysed by dethiobiotin synthetase: Strop_1571.
5) Dethiobiotin => Biotin. Dethiobiotin + Sulfur donor + 2 S-Adenosyl-L-methionine + 2 e- + 2 H+ <=> Biotin + 2 L-Methionine + 2 5'-Deoxyadenosine (R01078, EC 2.8.1.6). Catalysed by biotin synthase: Strop_1569.

Reaction sequence 9:
1) IMP => N6-(1,2-Dicarboxyethyl)-AMP. GTP + IMP + L-Aspartate <=> GDP + Orthophosphate + N6-(1,2-Dicarboxyethyl)-AMP (R01135, EC 6.3.4.4). Catalysed by adenylosuccinate synthase: Strop_0133.
2) N6-(1,2-Dicarboxyethyl)-AMP => AMP. N6-(1,2-Dicarboxyethyl)-AMP <=> Fumarate + AMP (R01083, EC 4.3.2.2). Catalysed by adenylosuccinate lyase: Strop_0147, Strop_2206.
3) AMP => ADP. ATP + AMP <=> 2 ADP (R00127, EC 2.7.4.3). Catalysed by adenylate kinase: Strop_3902.
4) ADP => ATP. ATP + NDP <=> ADP + Nucleoside triphosphate (R00331, EC 2.7.4.6). Catalysed by nucleoside-diphosphate kinase: Strop_3489.

Reaction sequence 10:
1) Octanoyl-[acp] => [Lipoyl-carrier protein E2]-N6-octanoyl-L-lysine. Octanoyl-[acp] + Lipoyl-carrier protein E2 <=> [Lipoyl-carrier protein E2]-N6-octanoyl-L-lysine + Acyl-carrier protein (R12427, EC 2.3.1.181). Catalysed by lipoyl(octanoyl) transferase: Strop_3326.
2) [Lipoyl-carrier protein E2]-N6-octanoyl-L-lysine => Enzyme N6-(dihydrolipoyl)lysine. [Lipoyl-carrier protein E2]-N6-octanoyl-L-lysine + [Fe-S] cluster scaffold protein carrying a [4Fe-4S]2+ cluster + 2 S-Adenosyl-L-methionine + 2 Reduced [2Fe-2S] ferredoxin + 8 H+ <=> Enzyme N6-(dihydrolipoyl)lysine + [Fe-S] cluster scaffold protein + 2 Hydrogen sulfide + 4 Fe2+ + 2 L-Methionine + 2 5'-Deoxyadenosine + 2 Oxidized [2Fe-2S] ferredoxin (R12423, EC 2.8.1.8). Catalysed by lipoyl synthase: Strop_3328.
3) From the substrate of step 1: Octanoyl-[acp] => [Glycine cleavage system H]-N6-octanoyl-L-lysine. Octanoyl-[acp] + Glycine cleavage system H <=> [Glycine cleavage system H]-N6-octanoyl-L-lysine + Acyl-carrier protein (R12428, EC 2.3.1.181). Catalysed by lipoyl(octanoyl) transferase: Strop_3326.
4) [Glycine cleavage system H]-N6-octanoyl-L-lysine => Dihydrolipoylprotein. [Glycine cleavage system H]-N6-octanoyl-L-lysine + [Fe-S] cluster scaffold protein carrying a [4Fe-4S]2+ cluster + 2 S-Adenosyl-L-methionine + 2 Reduced [2Fe-2S] ferredoxin + 8 H+ <=> Dihydrolipoylprotein + [Fe-S] cluster scaffold protein + 2 Hydrogen sulfide + 4 Fe2+ + 2 L-Methionine + 2 5'-Deoxyadenosine + 2 Oxidized [2Fe-2S] ferredoxin (R12424, EC 2.8.1.8). Catalysed by lipoyl synthase: Strop_3328.

Reaction sequence 11 (genes listed for only part of it):
1) Uroporphyrinogen III => Precorrin 2. Reaction R03194 (Strop_3545, Strop_0358), as in step 6 of reaction sequence 3.
2) Precorrin 2 => Sirohydrochlorin. Reaction R03947 (Strop_3545), as in step 7 of reaction sequence 3.
3) Sirohydrochlorin => Cobalt-sirohydrochlorin. Sirohydrochlorin + Cobalt ion <=> Cobalt-sirohydrochlorin + 2 H+ (R05807, EC 4.99.1.3). Catalysed by sirohydrochlorin cobaltochelatase: Strop_2517.
4) Cobalt-sirohydrochlorin => Cobalt-factor III. Cobalt-sirohydrochlorin + S-Adenosyl-L-methionine <=> Cobalt-factor III + S-Adenosyl-L-homocysteine (R05808, EC 2.1.1.151). Catalysed by precorrin-2/cobalt-factor-2 C20-methyltransferase: Strop_2524.
5) Cobalt-factor III => Cobalt-precorrin 4. S-Adenosyl-L-methionine + Cobalt-factor III + Reduced acceptor <=> S-Adenosyl-L-homocysteine + Cobalt-precorrin 4 + Acceptor (R11580, EC 2.1.1.272). Catalysed by cobalt-precorrin 5A hydrolase / cobalt-factor III methyltransferase / precorrin-3B C17-methyltransferase: Strop_2520.
6) Cobalt-precorrin 4 => Cobalt-precorrin 5A. Cobalt-precorrin 4 + S-Adenosyl-L-methionine <=> Cobalt-precorrin 5A + S-Adenosyl-L-homocysteine (R05810, EC 2.1.1.271). Catalysed by precorrin-4/cobalt-precorrin-4 C11-methyltransferase: Strop_2523.
7) Cobalt-precorrin 5A => Cobalt-precorrin 5B. Cobalt-precorrin 5A + H2O <=> Cobalt-precorrin 5B + Acetaldehyde (R07772, EC 3.7.1.12). Catalysed by cobalt-precorrin 5A hydrolase / cobalt-factor III methyltransferase / precorrin-3B C17-methyltransferase: Strop_2520.
8) Cobalt-precorrin 5B => Cobalt-precorrin 6. Cobalt-precorrin 5B + S-Adenosyl-L-methionine <=> Cobalt-precorrin 6 + S-Adenosyl-L-homocysteine (R07773, EC 2.1.1.195). Catalysed by cobalt-precorrin-5B (C1)-methyltransferase: Strop_2522.
9) Cobalt-precorrin 6 => Cobalt-dihydro-precorrin 6. Reaction R05812. No gene is listed for this step.
10) Cobalt-dihydro-precorrin 6 => Cobalt-precorrin 7. Cobalt-dihydro-precorrin 6 + S-Adenosyl-L-methionine <=> Cobalt-precorrin 7 + S-Adenosyl-L-homocysteine + CO2 (R07774, EC 2.1.1.196). Catalysed by precorrin-6B C5,15-methyltransferase / cobalt-precorrin-6B C5,C15-methyltransferase: Strop_2521.
11) Cobalt-precorrin 7 => Cobalt-precorrin 8. Cobalt-precorrin 7 + S-Adenosyl-L-methionine <=> Cobalt-precorrin 8 + S-Adenosyl-L-homocysteine (R07775, EC 2.1.1.289). Catalysed by precorrin-6B C5,15-methyltransferase / cobalt-precorrin-6B C5,C15-methyltransferase: Strop_2521.
12) Cobalt-precorrin 8 <=> Cobyrinate (R05814, EC 5.4.99.60). Catalysed by precorrin-8X/cobalt-precorrin-8 methylmutase: Strop_2518.
13) Cobyrinate => Cob(II)yrinate a,c diamide. Cobyrinate + 2 L-Glutamine + 2 ATP + 2 H2O <=> Cob(II)yrinate a,c diamide + 2 L-Glutamate + 2 ADP + 2 Orthophosphate (R05815, EC 6.3.5.11). Catalysed by cobyrinic acid a,c-diamide synthase: Strop_2525.

Reaction sequence 12 (genes listed for only part of it):
1) L-Glutamate => L-Glutamyl-tRNA(Glu). tRNA(Glu) + L-Glutamate + ATP <=> L-Glutamyl-tRNA(Glu) + Diphosphate + AMP (R05578, EC 6.1.1.17). Catalysed by glutamyl-tRNA synthetase: Strop_3375.
2) L-Glutamyl-tRNA(Glu) => (S)-4-Amino-5-oxopentanoate. Reaction R04109 (Strop_0356), as in step 1 of reaction sequence 2.
3) (S)-4-Amino-5-oxopentanoate => 5-Aminolevulinate. Reaction R02272 (Strop_4100), as in step 2 of reaction sequence 2.
4) 5-Aminolevulinate => Porphobilinogen. Reaction R00036 (Strop_0359), as in step 3 of reaction sequence 2.
5) Porphobilinogen => Hydroxymethylbilane. Reaction R00084 (Strop_0357), as in step 4 of reaction sequence 2.
6) Hydroxymethylbilane => Uroporphyrinogen III. Reaction R03165 (Strop_3871, Strop_0358), as in step 5 of reaction sequence 2.
7) Uroporphyrinogen III => Coproporphyrinogen III. Reaction R03197 (Strop_1532), as in step 6 of reaction sequence 2.
8) Coproporphyrinogen III => Protoporphyrinogen IX. Reaction R03220 or R06895. No gene is listed for this step.
9) Protoporphyrinogen IX => Protoporphyrin. Protoporphyrinogen IX + 3 Oxygen <=> Protoporphyrin + 3 Hydrogen peroxide (R03222, EC 1.3.3.4). Catalysed by protoporphyrinogen/coproporphyrinogen III oxidase: Strop_1533, Strop_2186.
10) Protoporphyrin => Heme. Protoporphyrin + Fe2+ <=> Heme + 2 H+ (R00310, EC 4.98.1.1). Catalysed by protoporphyrin/coproporphyrin ferrochelatase: Strop_3023.

Reaction sequence 13 (genes listed for only part of it):
1) Uroporphyrinogen III => Precorrin 2. Reaction R03194 (Strop_3545, Strop_0358), as in step 6 of reaction sequence 3.
2) Precorrin 2 => Precorrin 3A. S-Adenosyl-L-methionine + Precorrin 2 <=> S-Adenosyl-L-homocysteine + Precorrin 3A + H+ (R03948, EC 2.1.1.130). Catalysed by precorrin-2/cobalt-factor-2 C20-methyltransferase: Strop_2524.
3) Precorrin 3A => Precorrin 3B. Reaction R05217. No gene is listed for this step.
4) Precorrin 3B => Precorrin 4. S-Adenosyl-L-methionine + Precorrin 3B <=> S-Adenosyl-L-homocysteine + Precorrin 4 (R05180, EC 2.1.1.131). Catalysed by cobalt-precorrin 5A hydrolase / cobalt-factor III methyltransferase / precorrin-3B C17-methyltransferase: Strop_2520.
5) Precorrin 4 => Precorrin 5. S-Adenosyl-L-methionine + Precorrin 4 <=> S-Adenosyl-L-homocysteine + Precorrin 5 (R05181, EC 2.1.1.133). Catalysed by precorrin-4/cobalt-precorrin-4 C11-methyltransferase: Strop_2523.
6) Precorrin 5 => Precorrin 6X. Reaction R05219. No gene is listed for this step.
7) Precorrin 6X => Precorrin 6Y. Reaction R05150. No gene is listed for this step.
8) Precorrin 6Y => Precorrin 8X. 2 S-Adenosyl-L-methionine + Precorrin 6Y <=> 2 S-Adenosyl-L-homocysteine + Precorrin 8X + CO2 (R05149, EC 2.1.1.132). Catalysed by precorrin-6B C5,15-methyltransferase / cobalt-precorrin-6B C5,C15-methyltransferase: Strop_2521.
9) Precorrin 8X <=> Hydrogenobyrinate (R05177, EC 5.4.99.61). Catalysed by precorrin-8X/cobalt-precorrin-8 methylmutase: Strop_2518.
10) Hydrogenobyrinate => Hydrogenobyrinate a,c diamide. Hydrogenobyrinate + 2 L-Glutamine + 2 ATP + 2 H2O <=> Hydrogenobyrinate a,c diamide + 2 Orthophosphate + 2 L-Glutamate + 2 ADP (R05224, EC 6.3.5.9). Catalysed by cobyrinic acid a,c-diamide synthase: Strop_2525.
11) Hydrogenobyrinate a,c diamide => Cob(II)yrinate a,c diamide. Hydrogenobyrinate a,c diamide + Cobalt ion + ATP + H2O <=> Cob(II)yrinate a,c diamide + Orthophosphate + ADP + H+ (R05227, EC 6.6.1.2). Catalysed by cobaltochelatase CobN: Strop_2528.

Reaction sequence 14 (genes listed for only part of it):
1) Cob(II)yrinate a,c diamide => Adenosyl cobyrinate a,c diamide. 2 ATP + 2 Cob(II)yrinate a,c diamide + [Reduced NADPH---hemoprotein reductase] <=> 2 Triphosphate + 2 Adenosyl cobyrinate a,c diamide + [Oxidized NADPH---hemoprotein reductase] (R12184, EC 2.5.1.17). Catalysed by cob(I)alamin adenosyltransferase: Strop_3626; cob(I)alamin adenosyltransferase: Strop_2526.
2) Adenosyl cobyrinate a,c diamide => Adenosyl cobyrinate hexaamide. Adenosyl cobyrinate a,c diamide + 4 L-Glutamine + 4 ATP + 4 H2O <=> Adenosyl cobyrinate hexaamide + 4 L-Glutamate + 4 Orthophosphate + 4 ADP (R05225, EC 6.3.5.10). Catalysed by adenosylcobyric acid synthase: Strop_3554.
3) Adenosyl cobyrinate hexaamide => Adenosyl cobinamide. ATP + Adenosyl cobyrinate hexaamide + (R)-1-Aminopropan-2-ol <=> ADP + Orthophosphate + Adenosyl cobinamide (R07302, EC 6.3.1.10). Catalysed by adenosylcobinamide-phosphate synthase: Strop_3555.
4) Adenosyl cobinamide => Adenosyl cobinamide phosphate. Reaction R05221 or R06558. No gene is listed for this step.
* Alternative to steps 3-4: Adenosyl cobyrinate hexaamide => Adenosyl cobinamide phosphate. Adenosyl cobyrinate hexaamide + D-1-Aminopropan-2-ol O-phosphate + ATP <=> Adenosyl cobinamide phosphate + ADP + Orthophosphate (R06529, EC 6.3.1.10). Catalysed by adenosylcobinamide-phosphate synthase: Strop_3555.
5) Adenosyl cobinamide phosphate => Adenosine-GDP-cobinamide. Reaction R05222. No gene is listed for this step.
6) New starting compound: Dimethylbenzimidazole => N1-(5-Phospho-alpha-D-ribosyl)-5,6-dimethylbenzimidazole. Nicotinate D-ribonucleotide + Dimethylbenzimidazole <=> Nicotinate + N1-(5-Phospho-alpha-D-ribosyl)-5,6-dimethylbenzimidazole + H+ (R04148, EC 2.4.2.21). Catalysed by nicotinate-nucleotide--dimethylbenzimidazole phosphoribosyltransferase: Strop_3313, Strop_3546.
7) N1-(5-Phospho-alpha-D-ribosyl)-5,6-dimethylbenzimidazole => alpha-Ribazole. N1-(5-Phospho-alpha-D-ribosyl)-5,6-dimethylbenzimidazole + H2O <=> alpha-Ribazole + Orthophosphate (R04594, EC 3.1.3.73). Catalysed by ribonuclease H / adenosylcobalamin/alpha-ribazole phosphatase: Strop_3355.
8) Adenosine-GDP-cobinamide + alpha-Ribazole => Cobamide coenzyme. Cobamide coenzyme + GMP <=> Adenosine-GDP-cobinamide + alpha-Ribazole (R05223, EC 2.7.8.26). Catalysed by adenosylcobinamide-GDP ribazoletransferase: Strop_3314.

Reaction sequence 15 (genes listed for only part of it):
1) L-Tryptophan => L-Formylkynurenine. L-Tryptophan + Oxygen <=> L-Formylkynurenine (R00678, EC 1.13.11.11). Catalysed by tryptophan 2,3-dioxygenase: Strop_3531.
2) L-Formylkynurenine => L-Kynurenine. Reaction R01959. No gene is listed for this step.
3) L-Kynurenine => 3-Hydroxy-L-kynurenine. L-Kynurenine + Oxygen + NADPH + H+ <=> 3-Hydroxy-L-kynurenine + NADP+ + H2O (R01960, EC 1.14.13.9). Catalysed by kynurenine 3-monooxygenase: Strop_3529, Strop_4419.
4) 3-Hydroxy-L-kynurenine => 3-Hydroxyanthranilate. 3-Hydroxy-L-kynurenine + H2O <=> 3-Hydroxyanthranilate + L-Alanine (R02668, EC 3.7.1.3). Catalysed by kynureninase: Strop_3530.

This pathway is Biosynthesis of cofactors - Salinispora tropica.
KEGG pathway stp01240
Class: Pathway map
